AGORA2 Ruminococcaceae nov ERR2221180: Glycine, serine, alanine, and threonine metabolism
Organism: Ruminococcaceae nov ERR2221180
10 reactions and 9 genes.

1. aspartate kinase, irreversible (ASPKi)
   L-aspartate + ATP → 4-Phospho-L-aspartate + ADP  (cytosol)
   Genes: ERR2221180.contigs.RAST.CDS.289

2. aspartate-semialdehyde dehydrogenase (ASAD), EC 1.2.1.11
   L-Aspartate 4-semialdehyde + NADP+ + phosphate ⇌ 4-Phospho-L-aspartate + H+ + NADPH  (cytosol)
   Genes: ERR2221180.contigs.RAST.CDS.278

3. Glycine Hydroxymethyltransferase, Reversible (GHMT2r), EC 2.1.2.1
   L-serine + 5,6,7,8-Tetrahydrofolate ⇌ Glycine + H2O + 5,10-Methylenetetrahydrofolate  (cytosol)
   Genes: ERR2221180.contigs.RAST.CDS.538

4. homoserine dehydrogenase (NADH) (HSDx), EC 1.1.1.3
   L-homoserine + NAD+ ⇌ L-Aspartate 4-semialdehyde + H+ + NADH  (cytosol)
   Genes: ERR2221180.contigs.RAST.CDS.287

5. homoserine dehydrogenase (NADPH) (HSDy), EC 1.1.1.3
   L-homoserine + NADP+ ⇌ L-Aspartate 4-semialdehyde + H+ + NADPH  (cytosol)
   Genes: ERR2221180.contigs.RAST.CDS.287

6. homoserine kinase (HSK), EC 2.7.1.39
   ATP + L-homoserine → ADP + H+ + O-phosphonato-L-homoserine(2-)  (cytosol)
   Genes: ERR2221180.contigs.RAST.CDS.288

7. Threonine Synthase (THRS), EC 4.2.3.1
   H2O + O-phosphonato-L-homoserine(2-) → phosphate + L-threonine  (cytosol)
   Genes: ERR2221180.contigs.RAST.CDS.2020

8. L-Threonine Deaminase (THRD_L), EC 4.3.1.19
   L-threonine → 2-Oxobutanoate + Ammonium  (cytosol)
   Genes: ERR2221180.contigs.RAST.CDS.794

9. 3-Phospho-D-glycerateNAD+ 2-oxidoreductase (PGCDr), EC 1.1.1.95
   3-Phospho-D-glycerate + NAD+ ⇌ 3-phosphonatooxypyruvate(3-) + H+ + NADH  (cytosol)
   Genes: ERR2221180.contigs.RAST.CDS.678

10. Phosphoserine Transaminase (PSERT), EC 2.6.1.52
   3-phosphonatooxypyruvate(3-) + L-glutamate → 2-Oxoglutarate + O-Phospho-L-serine  (cytosol)
   Genes: ERR2221180.contigs.RAST.CDS.679

Genes: ERR2221180.contigs.RAST.CDS.278, ERR2221180.contigs.RAST.CDS.289, ERR2221180.contigs.RAST.CDS.538, ERR2221180.contigs.RAST.CDS.287, ERR2221180.contigs.RAST.CDS.288, ERR2221180.contigs.RAST.CDS.678, ERR2221180.contigs.RAST.CDS.679, ERR2221180.contigs.RAST.CDS.794, ERR2221180.contigs.RAST.CDS.2020